De Novo Triacylglycerol Biosynthesis TG(18:3(6Z,9Z,12Z)/22:4(7Z,10Z,13Z,16Z)/20:4(5Z,8Z,11Z,14Z)) (PW139476)

Organism: Mus musculus
Category: Metabolic
Propagated by homology from PW025509

Summary:
A triglyceride (TG, triacylglycerol, TAG, or triacylglyceride) is an ester derived from glycerol and three fatty acids. Triglycerides are the main constituents of body fat in humans and other animals, as well as vegetable fat. They are also present in the blood to enable the bidirectional transference of adipose fat and blood glucose from the liver, and are a major component of human skin oils. (Wikipedia) De novo biosynthesis of triglycerides is also known as the phosphatidic acid pathway, and it is mainly associated with the liver and adipose tissue. All membrane-localized enzymes are coloured dark green in the image. First, dihydroxyacetone phosphate (or glycerone phosphate) from glycolysis is used by the cytosolic enzyme glycerol-3-phosphate dehydrogenase [NAD(+)] to synthesize sn-glycerol 3-phosphate. Second, the mitochondrial outer membrane enzyme glycerol-3-phosphate acyltransferase esterifies an acyl-group to the sn-1 position of sn-glycerol 3-phosphate to form 1-acyl-sn-glycerol 3-phosphate (lysophosphatidic acid or LPA). The next three steps are localized to the endoplasmic reticulum membrane. The enzyme 1-acyl-sn-glycerol-3-phosphate acyltransferase converts LPA into phosphatidic acid (1,2-diacyl-sn-glycerol 3-phosphate) by esterifying an acyl-group to the sn-2 position of the glycerol backbone. Next, magnesium-dependent phosphatidate phosphatase catalyzes the conversion of phosphatidic acid into diacylglycerol. Last, the enzyme diacylglycerol O-acyltransferase synthesizes triacylglycerol from diacylglycerol and a fatty acyl-CoA.

Reactions among these elements:
1. Dihydroxyacetone phosphate + NADH => Glycerol 3-phosphate + NAD; catalysed by Glycerol-3-phosphate dehydrogenase [NAD(+)], cytoplasmic (Gpd1)
2. γ-Linolenoyl-CoA + Glycerol 3-phosphate => Coenzyme A + LysoPA(18:3(6Z,9Z,12Z)/0:0); catalysed by Glycerol-3-phosphate acyltransferase (Gpam)
3. LysoPA(18:3(6Z,9Z,12Z)/0:0) + Adrenoyl-CoA => Coenzyme A + PA(18:3(6Z,9Z,12Z)/22:4(7Z,10Z,13Z,16Z)); catalysed by 1-Acyl-sn-glycerol-3-phosphate acyltransferase (Agpat2)
4. PA(18:3(6Z,9Z,12Z)/22:4(7Z,10Z,13Z,16Z)) + Water => DG(18:3(6Z,9Z,12Z)/22:4(7Z,10Z,13Z,16Z)/0:0) + Phosphate; catalysed by Phosphatidate phosphatase (Lpin1)
5. DG(18:3(6Z,9Z,12Z)/22:4(7Z,10Z,13Z,16Z)/0:0) + Arachidonyl-CoA => TG(18:3(6Z,9Z,12Z)/22:4(7Z,10Z,13Z,16Z)/20:4(5Z,8Z,11Z,14Z)) + Coenzyme A; catalysed by Diacylglycerol O-acyltransferase

Proteins:
Glycerol-3-phosphate dehydrogenase [NAD(+)], cytoplasmic (Gpd1, P13707); Glycerol-3-phosphate dehydrogenase [NAD(+)], cytoplasmic (Gpd1, Q5DTS5); Glycerol-3-phosphate acyltransferase; 1-acyl-sn-glycerol-3-phosphate acyltransferase

Genes in the diagram:
Gpam, Agpat1, Lpin1, Dgat1

Metabolites:
Adrenoyl-CoA; Arachidonyl-CoA; Coenzyme A; DG(18:3(6Z,9Z,12Z)/22:4(7Z,10Z,13Z,16Z)/0:0); Dihydroxyacetone phosphate; Glycerol 3-phosphate; Hydrogen Ion; LysoPA(18:3(6Z,9Z,12Z)/0:0); NAD; NADH; PA(18:3(6Z,9Z,12Z)/22:4(7Z,10Z,13Z,16Z)); Phosphate; TG(18:3(6Z,9Z,12Z)/22:4(7Z,10Z,13Z,16Z)/20:4(5Z,8Z,11Z,14Z)); Water; γ-Linolenoyl-CoA